AGORA2 Salmonella enterica subsp enterica serovar Enteritidis str 648899 3 17: genome-scale metabolic model of Salmonella enterica subsp enterica serovar Enteritidis str 648899 3 17 (version 2.01)
AGORA2 reconstructs the metabolism of human-associated microbes: drafts from KBase/ModelSEED refined with the DEMETER pipeline (Heinken et al. 2023, PMID 36658342).

The model has 2325 reactions, 2107 metabolites and 1444 genes. Metabolites by compartment: cytosol 1707, extracellular space 200, periplasm 200.

Subsystems (reactions, genes):
- Transport, periplasmatic: 419, 0
- Exchange/demand reaction: 218, 110
- Glycerophospholipid metabolism: 202, 66
- Fatty acid synthesis: 131, 11
- Nucleotide interconversion: 84, 70
- Arginine and proline metabolism: 46, 71
- Xenobiotics metabolism: 44, 40
- Glycolysis/gluconeogenesis: 38, 62
- Cell wall biosynthesis: 38, 40
- Vitamin B12 metabolism: 36, 29
- Pyruvate metabolism: 34, 67
- Reactions with no subsystem: 34, 23
- Valine, leucine, and isoleucine metabolism: 32, 39
- Pentose phosphate pathway: 32, 53
- Pentose and glucuronate interconversions: 30, 59
- Lipopolysaccharide biosynthesis: 30, 33
- Methionine and cysteine metabolism: 29, 38
- Folate metabolism: 28, 31
- Fructose and mannose metabolism: 28, 59
- Ubiquinone and other terpenoid-quinone biosynthesis: 24, 19
- Starch and sucrose metabolism: 24, 28
- Citric acid cycle: 23, 38
- Pyrimidine synthesis: 23, 23
- Tyrosine metabolism: 22, 34
- Lysine metabolism: 22, 25
- Flavonoid, isoflavonoid, and polyphenol metabolism: 22, 20
- Glycine, serine, alanine, and threonine metabolism: 21, 39
- Fatty acid oxidation: 21, 21
- Phenylalanine metabolism: 20, 33
- Biotin metabolism: 19, 13
- NAD metabolism: 19, 30
- Histidine metabolism: 19, 28
- Terpenoid backbone biosynthesis: 19, 18
- Aminosugar metabolism: 18, 30
- Peptide metabolism: 18, 9
- Purine catabolism: 17, 24
- Propanoate metabolism: 16, 37
- Pyrimidine catabolism: 16, 21
- Tryptophan metabolism: 16, 28
- Miscellaneous: 16, 31
- Vitamin B6 metabolism: 15, 21
- Vitamin B2 metabolism: 15, 18
- Glyoxylate and dicarboxylate metabolism: 14, 37
- Thiamine metabolism: 14, 21
- CoA synthesis: 13, 12
- Glutathione metabolism: 13, 24
- Purine synthesis: 13, 14
- Butanoate metabolism: 12, 12
- Glutamate metabolism: 12, 18
- Alanine and aspartate metabolism: 12, 22
- Galactose metabolism: 12, 24
- Inositol phosphate metabolism: 12, 13
- Drug metabolism: 11, 2
- Sulfur metabolism: 11, 19
- Beta-alanine metabolism: 9, 18
- Ascorbate and aldarate metabolism: 9, 16
- Aminobenzoate degradation: 9, 11
- Heme synthesis: 9, 11
- Urea cycle: 8, 20
- Sphingolipid metabolism: 8, 7
- Others: 8, 11
- N-glycan degradation: 7, 8
- Plant polysaccharide degradation: 6, 4
- Nucleotide sugar metabolism: 6, 16
- Unassigned: 6, 15
- Methane metabolism: 5, 5
- Cholesterol metabolism: 5, 7
- O-glycan degradation: 5, 4
- Nucleotide salvage pathway: 4, 6
- Phenylpropanoid biosynthesis: 4, 2
- Steroid metabolism: 4, 6
- Squalene and cholesterol synthesis: 4, 7
- Geraniol degradation: 4, 9
- Nitrogen metabolism: 4, 4
- Vitamin A metabolism: 4, 10
- Zeatin biosynthesis: 3, 3
- Fluorobenzoate degradation: 3, 1
- Tetrahydrobiopterin metabolism: 3, 2
- Primary amine metabolism: 3, 3
- Bile acid metabolism: 3, 2
- Fatty acid biosynthesis: 3, 2
- Taurine and hypotaurine metabolism: 3, 7
- Selenoamino acid metabolism: 3, 3
- ROS detoxification: 3, 10
- Toluene degradation: 2, 3
- Atrazine degradation: 2, 2
- Benzoate degradation: 2, 2
- Oxidative phosphorylation: 2, 4
- Biosynthesis of siderophore group nonribosomal peptides: 2, 3
- Nicotine degradation: 2, 2
- tRNA Charging: 2, 3
- Xylene degradation: 2, 1
- Histone phosphorylation: 2, 5
- Limonene and pinene degradation: 2, 3
- Naphthalene degradation: 2, 2
- CoA catabolism: 2, 3
- Carbon fixation pathways in prokaryotes: 1, 4
- alpha-Linolenic acid metabolism: 1, 1
- Glycine, serine and threonine metabolism: 1, 1
- Phosphonate and phosphinate metabolism: 1, 1
- Transport, extracellular: 1, 0
- C5-branched dibasic acid metabolism: 1, 2
- Inorganic ion metabolism: 1, 1
- Arachidonic acid metabolism: 1, 2
- Alkaloid synthesis: 1, 1
- Chloroalkane and chloroalkene degradation: 1, 1
- D-Arginine and D-ornithine metabolism: 1, 2
- Oxalate metabolism: 1, 1
- Cyanoamino acid metabolism: 1, 5
- Aminophosphonate metabolism: 1, 2
- Lipoate metabolism: 1, 2
- Phosphatidylinositol phosphate metabolism: 1, 1
- Carbon fixation in photosynthetic organisms: 1, 1
- Isoquinoline alkaloid biosynthesis: 1, 1
- Bile acid synthesis: 1, 6